miBC2022_Pumilibacter_muris_CLA_AA_M08-draft (thh32/MiMiC2): streptorubin B biosynthesis
Organism: an organism or community that the file does not name
34 reactions and 4 genes.

1. Butyryl-[acyl-carrier protein]:malonyl-CoA C-acyltransferase(decarboxylating, oxoacyl- and enoyl-reducing) (rxn05322_c0), EC 1.3.1.9
   H+ + NADH + But-2-enoyl-[acyl-carrier protein] → NAD + Butyryl-ACP  (cytosol)
   Genes: NODE_3_length_264418_cov_367.729160_243712_244857
   KEGG R04429; MetaNetX MNXR108883

2. butyryl-[acyl-carrier protein]:malonyl-[acyl-carrier-protein] C-acyltransferase (decarboxylating) (rxn05346_c0), EC 2.3.1.179, 2.3.1.41
   H+ + Butyryl-ACP + Malonyl-acyl-carrierprotein- → CO2 + ACP + 3-Oxohexanoyl-[acp]  (cytosol)
   Genes: NODE_2_length_407529_cov_358.911617_330738_329512 or NODE_2_length_407529_cov_358.911617_333681_332743
   KEGG R04952; MetaNetX MNXR109245

3. acetyl-CoA:[acyl-carrier-protein] S-acetyltransferase (rxn05349_c0), EC 2.3.1.180
   Acetyl-CoA + ACP ⇌ CoA + Acetyl-ACP  (cytosol)
   Genes: NODE_2_length_407529_cov_358.911617_333696_332743
   KEGG R01624; MetaNetX MNXR95376

4. Acyl-[acyl-carrier-protein]:malonyl-[acyl-carrier-protein] C-acyltransferase (decarboxylating) (rxn05347_c0), EC 2.3.1.179, 2.3.1.41
   H+ + Malonyl-acyl-carrierprotein- + Acetyl-ACP → CO2 + ACP + Acetoacetyl-ACP  (cytosol)
   Genes: NODE_2_length_407529_cov_358.911617_330738_329512 or NODE_2_length_407529_cov_358.911617_333681_332743
   KEGG R04355; MetaNetX MNXR100912

5. Tetradecanoyl-[acyl-carrier protein]:malonyl-CoA C-acyltransferase(decarboxylating, oxoacyl- and enoyl-reducing) (rxn05323_c0), EC 1.3.1.9
   H+ + NADH + (2E)-Tetradecenoyl-[acp] → NAD + Myristoyl-ACP  (cytosol)
   Genes: NODE_3_length_264418_cov_367.729160_243712_244857
   KEGG R04966; MetaNetX MNXR109255

6. Tetradecanoyl-[acyl-carrier protein]:malonyl-[acyl-carrier-protein] C-acyltransferase (decarboxylating) (rxn05344_c0), EC 2.3.1.179, 2.3.1.41
   H+ + Myristoyl-ACP + Malonyl-acyl-carrierprotein- → CO2 + ACP + 3-oxohexadecanoyl-acp  (cytosol)
   Genes: NODE_2_length_407529_cov_358.911617_330738_329512 or NODE_2_length_407529_cov_358.911617_333681_332743
   KEGG R04968; MetaNetX MNXR109257

7. Dodecanoyl-[acyl-carrier protein]:malonyl-CoA C-acyltransferase(decarboxylating, oxoacyl- and enoyl-reducing) (rxn05324_c0), EC 1.3.1.9
   H+ + NADH + (2E)-Dodecenoyl-[acp] → NAD + Dodecanoyl-ACP  (cytosol)
   Genes: NODE_3_length_264418_cov_367.729160_243712_244857
   KEGG R04724; MetaNetX MNXR109080

8. dodecanoyl-[acyl-carrier-protein]:malonyl-[acyl-carrier-protein] C-acyltransferase (decarboxylating) (rxn05345_c0), EC 2.3.1.179, 2.3.1.41
   H+ + Dodecanoyl-ACP + Malonyl-acyl-carrierprotein- → CO2 + ACP + 3-oxotetradecanoyl-acp  (cytosol)
   Genes: NODE_2_length_407529_cov_358.911617_330738_329512 or NODE_2_length_407529_cov_358.911617_333681_332743
   KEGG R04726; MetaNetX MNXR109082

9. Octanoyl-[acyl-carrier protein]:malonyl-CoA C-acyltransferase(decarboxylating, oxoacyl- and enoyl-reducing) (rxn05325_c0), EC 1.3.1.9
   H+ + NADH + (2E)-Octenoyl-[acp] → NAD + Octanoyl-ACP  (cytosol)
   Genes: NODE_3_length_264418_cov_367.729160_243712_244857
   KEGG R04958; MetaNetX MNXR109249

10. Octanoyl-[acyl-carrier protein]:malonyl-[acyl-carrier-protein] C-acyltransferase (decarboxylating) (rxn05343_c0), EC 2.3.1.179, 2.3.1.41
   H+ + Octanoyl-ACP + Malonyl-acyl-carrierprotein- → CO2 + 3-oxodecanoyl-acp + ACP  (cytosol)
   Genes: NODE_2_length_407529_cov_358.911617_330738_329512 or NODE_2_length_407529_cov_358.911617_333681_332743
   KEGG R04960; MetaNetX MNXR109251

11. Hexanoyl-[acyl-carrier protein]:malonyl-CoA C-acyltransferase(decarboxylating, oxoacyl- and enoyl-reducing) (rxn05326_c0), EC 1.3.1.9
   H+ + NADH + (2E)-Hexenoyl-[acp] → NAD + Hexanoyl-ACP  (cytosol)
   Genes: NODE_3_length_264418_cov_367.729160_243712_244857
   KEGG R04955; MetaNetX MNXR109246

12. hexanoyl-[acyl-carrier protein]:malonyl-[acyl-carrier-protein] C-acyltransferase (decarboxylating) (rxn05350_c0), EC 2.3.1.179, 2.3.1.41
   H+ + Hexanoyl-ACP + Malonyl-acyl-carrierprotein- → CO2 + ACP + 3-oxooctanoyl-acp  (cytosol)
   Genes: NODE_2_length_407529_cov_358.911617_330738_329512 or NODE_2_length_407529_cov_358.911617_333681_332743
   KEGG R04957; MetaNetX MNXR109248

13. Decanoyl-[acyl-carrier protein]:malonyl-CoA C-acyltransferase(decarboxylating, oxoacyl- and enoyl-reducing) (rxn05327_c0), EC 1.3.1.9
   H+ + NADH + (2E)-Decenoyl-[acp] → NAD + Decanoyl-ACP  (cytosol)
   Genes: NODE_3_length_264418_cov_367.729160_243712_244857
   KEGG R04961; MetaNetX MNXR109252

14. Decanoyl-[acyl-carrier protein]:malonyl-[acyl-carrier-protein] C-acyltransferase (decarboxylating) (rxn05348_c0), EC 2.3.1.179, 2.3.1.41
   H+ + Decanoyl-ACP + Malonyl-acyl-carrierprotein- → CO2 + ACP + 3-oxododecanoyl-acp  (cytosol)
   Genes: NODE_2_length_407529_cov_358.911617_330738_329512 or NODE_2_length_407529_cov_358.911617_333681_332743
   KEGG R04963; MetaNetX MNXR109254

15. Hexadecanoyl-[acyl-carrier protein]:malonyl-CoA C-acyltransferase(decarboxylating, oxoacyl- and enoyl-reducing) (rxn05328_c0), EC 1.3.1.9
   H+ + NADH + (2E)-Hexadecenoyl-[acp] → NAD + hexadecanoyl-acp  (cytosol)
   Genes: NODE_3_length_264418_cov_367.729160_243712_244857
   KEGG R04969; MetaNetX MNXR109258

16. acyl-[acyl-carrier-protein]:NAD+ oxidoreductase (rxn05994_c0), EC 1.3.1.9
   H+ + NADH + trans-2,3-Dehydroacyl-[acyl-carrier protein] → NAD + Acyl-[acyl-carrier protein]  (cytosol)
   Genes: NODE_3_length_264418_cov_367.729160_243712_244857
   KEGG R01403; MetaNetX MNXR106970

17. rxn07579 (rxn07579_c0), EC 1.3.1.9
   H+ + NADH + (2E)-Octadecenoyl-[acp] → NAD + Stearoyl-[acyl-carrier protein]  (cytosol)
   Genes: NODE_3_length_264418_cov_367.729160_243712_244857
   KEGG R07765; MetaNetX MNXR111353

18. 3-oxoacyl-[acyl-carrier-protein] synthase (n-C12:1) (rxn07997_c0), EC 2.3.1.179, 2.3.1.41
   H+ + Malonyl-acyl-carrierprotein- + cis-dec-3-enoyl-[acyl-carrier protein] → CO2 + ACP + 3-oxo-cis-dodec-5-enoyl-[acyl-carrier protein]  (cytosol)
   Genes: NODE_2_length_407529_cov_358.911617_330738_329512

19. enoyl-[acyl-carrier-protein] reductase (NADH) (n-C12:1) (rxn08386_c0), EC 1.3.1.9
   H+ + NADH + trans-3-cis-5-dodecenoyl-[acyl-carrier protein] ⇌ NAD + cis-dodec-5-enoyl-[acyl-carrier protein]  (cytosol)
   Genes: NODE_3_length_264418_cov_367.729160_243712_244857

20. 3-oxoacyl-[acyl-carrier-protein] synthase (n-C14:1) (rxn07998_c0), EC 2.3.1.179, 2.3.1.41
   H+ + Malonyl-acyl-carrierprotein- + cis-dodec-5-enoyl-[acyl-carrier protein] → CO2 + ACP + 3-oxo-cis-myristol-7-eoyl-[acyl-carrier protein]  (cytosol)
   Genes: NODE_2_length_407529_cov_358.911617_330738_329512

21. enoyl-[acyl-carrier-protein] reductase (NADH) (n-C14:1) (rxn08390_c0), EC 1.3.1.9
   H+ + NADH + trans-3-cis-7-myristoleoyl-[acyl-carrier protein] ⇌ NAD + Tetradecenoyl-ACP  (cytosol)
   Genes: NODE_3_length_264418_cov_367.729160_243712_244857

22. 3-oxoacyl-[acyl-carrier-protein] synthase (n-C16:1) (rxn08000_c0), EC 2.3.1.179, 2.3.1.41
   H+ + Malonyl-acyl-carrierprotein- + Tetradecenoyl-ACP → CO2 + ACP + 3-oxo-cis-palm-9-eoyl-[acyl-carrier protein]  (cytosol)
   Genes: NODE_2_length_407529_cov_358.911617_330738_329512

23. trans hexadecenoyl-[acp] reductase (rxn08392_c0), EC 1.3.1.9
   H+ + NADH + (2E)-Hexadecenoyl-[acp] → NAD + Palmitoyl-ACP  (cytosol)
   Genes: NODE_3_length_264418_cov_367.729160_243712_244857

24. 3-oxoacyl-[acyl-carrier-protein] synthase (n-C18:0) (rxn08001_c0), EC 2.3.1.179, 2.3.1.41
   H+ + Malonyl-acyl-carrierprotein- + Palmitoyl-ACP → CO2 + ACP + 3-Oxooctadecanoyl-[acyl-carrier protein]  (cytosol)
   Genes: NODE_2_length_407529_cov_358.911617_330738_329512

25. enoyl-[acyl-carrier-protein] reductase (NADH) (n-C16:1) (rxn08394_c0), EC 1.3.1.9
   H+ + NADH + trans-3-cis-9-palmitoleoyl-[acyl-carrier protein] ⇌ NAD + Hexadecenoyl-ACP  (cytosol)
   Genes: NODE_3_length_264418_cov_367.729160_243712_244857

26. 3-oxoacyl-[acyl-carrier-protein] synthase (n-C18:1) (rxn08002_c0), EC 2.3.1.179, 2.3.1.41
   H+ + Malonyl-acyl-carrierprotein- + Hexadecenoyl-ACP → CO2 + ACP + 3-oxo-cis-vacc-11-enoyl-[acyl-carrier protein]  (cytosol)
   Genes: NODE_2_length_407529_cov_358.911617_330738_329512

27. enoyl-[acyl-carrier-protein] reductase (NADH) (n-C18:1) (rxn08398_c0), EC 1.3.1.9
   H+ + NADH + trans-3-cis-11-vacceoyl-[acyl-carrier protein] ⇌ NAD + Octadecenoyl-ACP  (cytosol)
   Genes: NODE_3_length_264418_cov_367.729160_243712_244857

28. FabH (rxn08766_c0), EC 2.3.1.180
   H+ + Acetyl-CoA + Malonyl-acyl-carrierprotein- → CO2 + CoA + Acetoacetyl-ACP  (cytosol)
   Genes: NODE_2_length_407529_cov_358.911617_333681_332743
   KEGG R10707; MetaNetX MNXR100913

29. b-ketoacyl synthetase (Iso-C14:0) (rxn13667_c0), EC 2.3.1.179, 2.3.1.41
   12 H+ + 8 NADPH + 4 Malonyl-acyl-carrierprotein- + Iso-C6:0 ACP → 4 CO2 + 4 H2O + 8 NADP + 4 ACP + Iso-C14:0 ACP  (cytosol)
   Genes: NODE_2_length_407529_cov_358.911617_330738_329512

30. b-ketoacyl synthetase (Iso-C15:0) (rxn13668_c0), EC 2.3.1.179, 2.3.1.41
   12 H+ + 8 NADPH + 4 Malonyl-acyl-carrierprotein- + Iso-C7:0 ACP → 4 CO2 + 4 H2O + 8 NADP + 4 ACP + iso-C15:0 ACP  (cytosol)
   Genes: NODE_2_length_407529_cov_358.911617_330738_329512

31. b-ketoacyl synthetase (C15:0) (rxn13669_c0), EC 2.3.1.179, 2.3.1.41
   15 H+ + 10 NADPH + 5 Malonyl-acyl-carrierprotein- + Fatty Acid (n-C5:0 ACP) → 5 CO2 + 5 H2O + 10 NADP + 5 ACP + pentadecanoyl-ACP (n-C15:0ACP)  (cytosol)
   Genes: NODE_2_length_407529_cov_358.911617_330738_329512

32. b-ketoacyl synthetase (Iso-C16:0) (rxn13671_c0), EC 2.3.1.179, 2.3.1.41
   15 H+ + 10 NADPH + 5 Malonyl-acyl-carrierprotein- + Iso-C6:0 ACP → 5 CO2 + 5 H2O + 10 NADP + 5 ACP + Iso-C16:0 ACP  (cytosol)
   Genes: NODE_2_length_407529_cov_358.911617_330738_329512

33. b-ketoacyl synthetase (C17:0) (rxn13673_c0), EC 2.3.1.179, 2.3.1.41
   18 H+ + 12 NADPH + 6 Malonyl-acyl-carrierprotein- + Fatty Acid (n-C5:0 ACP) → 6 CO2 + 6 H2O + 12 NADP + 6 ACP + heptadecanoyl-ACP (n-C17:0ACP)  (cytosol)
   Genes: NODE_2_length_407529_cov_358.911617_330738_329512

34. MALONYL-ACPDECARBOX-RXN (rxn27984_c0), EC 2.3.1.179, 2.3.1.41
   H+ + Malonyl-acyl-carrierprotein- → CO2 + Acetyl-ACP  (cytosol)
   Genes: NODE_2_length_407529_cov_358.911617_330738_329512